Pantothenate and CoA biosynthesis in Candidatus Vesicomyidisocius calyptogenae
Subsystem of KBase model GCF_000010405.1, a genome-scale metabolic model of Candidatus Vesicomyidisocius calyptogenae. It holds 11 reactions and 8 genes.
The model file names no subsystems; reactions are grouped by the subsystem or pathway that their identifiers have in BiGG, VMH, KEGG or MetaCyc, so a group may be only a fragment of its pathway.

- CoA + apo-ACP <=> Adenosine 3-5-bisphosphate + ACP in the cytosol. CoA:apo-[acyl-carrier-protein] pantetheinephosphotransferase (EC 2.7.8.-, 2.7.8.7), encoded by COSY_RS02820.
- ATP + PAN <=> ADP + H+ + 4-phosphopantothenate in the cytosol. ATP:pantothenate 4'-phosphotransferase (EC 2.7.1.33), encoded by COSY_RS01570.
- CTP + L-Cysteine + 4-phosphopantothenate => PPi + CMP + 2 H+ + (R)-4'-Phosphopantothenoyl-L-cysteine in the cytosol. (R)-4'-Phosphopantothenate:L-cysteine ligase (EC 6.3.2.5), encoded by COSY_RS03650.
- H+ + (R)-4'-Phosphopantothenoyl-L-cysteine => CO2 + Phosphopantetheine in the cytosol. N-[(R)-4'-Phosphopantothenoyl]-L-cysteine carboxy-lyase (EC 4.1.1.36), encoded by COSY_RS03650.
- ATP + Phosphopantetheine <=> PPi + Dephospho-CoA in the cytosol. ATP:pantetheine-4'-phosphate adenylyltransferase (EC 2.7.7.3), encoded by COSY_RS01700.
- ATP + Dephospho-CoA => ADP + CoA + H+ in the cytosol. ATP:dephospho-CoA 3'-phosphotransferase (EC 2.7.1.24), encoded by COSY_RS00320.
- ATP + L-Cysteine + 4-phosphopantothenate => PPi + AMP + 2 H+ + (R)-4'-Phosphopantothenoyl-L-cysteine in the cytosol. (R)-4'-Phosphopantothenate:L-cysteine ligase (EC 6.3.2.5, 6.3.2.51), encoded by COSY_RS03650.
- NADP + Pantoate <=> NADPH + H+ + 2-Dehydropantoate in the cytosol. (R)-Pantoate:NADP+ 2-oxidoreductase (EC 1.1.1.169), encoded by COSY_RS02050.
- H2O + 3-Methyl-2-oxobutanoate + 5-10-Methylenetetrahydrofolate <=> Tetrahydrofolate + 2-Dehydropantoate in the cytosol. 5,10-Methylenetetrahydrofolate:3-methyl-2-oxobutanoate hydroxymethyltransferase (EC 2.1.2.11), encoded by COSY_RS01895.
- NADPH + H+ + ALCTT <=> NADP + 2,3-Dihydroxy-isovalerate in the cytosol. 2,3-Dihydroxy-3-methylbutanoate:NADP+ oxidoreductase (isomerizing) (EC 1.1.1.86), encoded by COSY_RS02050.
- 2,3-Dihydroxy-isovalerate => H2O + 3-Methyl-2-oxobutanoate in the cytosol. 2,3-Dihydroxy-3-methylbutanoate hydro-lyase (EC 4.2.1.9), encoded by COSY_RS02415.